MCF7_ecModel_deletions_AcCoA (SysBioChalmers/EnzymeConstrained_humanModels): Formation and hydrolysis of cholesterol esters
Organism: Homo sapiens
110 reactions and 2 genes.

reaction | equation | compartment | EC | gene rule | PMID
HMR_3625No1: (No1) | cholesterol [endoplasmic reticulum] + lauroyl-CoA [endoplasmic reticulum] + 2.68998e-08 prot_P35610 [extracellular] => cholesterol-ester-laur [endoplasmic reticulum] + CoA [endoplasmic reticulum] | several | - | SOAT1 | -
HMR_3684No1: (No1) | cholesterol-ester-laur [endoplasmic reticulum] + H2O [endoplasmic reticulum] + 6.70216e-07 prot_P38571 [extracellular] => cholesterol [endoplasmic reticulum] + lauric acid [endoplasmic reticulum] | several | - | LIPA | -
HMR_3626No1: (No1) | cholesterol [endoplasmic reticulum] + tridecanoyl-CoA [endoplasmic reticulum] + 2.68998e-08 prot_P35610 [extracellular] => cholesterol-ester-tridec [endoplasmic reticulum] + CoA [endoplasmic reticulum] | several | - | SOAT1 | -
HMR_3685No1: (No1) | cholesterol-ester-tridec [endoplasmic reticulum] + H2O [endoplasmic reticulum] + 6.70216e-07 prot_P38571 [extracellular] => cholesterol [endoplasmic reticulum] + tridecylic acid [endoplasmic reticulum] | several | - | LIPA | -
HMR_3627No1: (No1) | cholesterol [endoplasmic reticulum] + myristoyl-CoA [endoplasmic reticulum] + 2.68998e-08 prot_P35610 [extracellular] => cholesterol-ester-myrist [endoplasmic reticulum] + CoA [endoplasmic reticulum] | several | - | SOAT1 | -
HMR_3686No1: (No1) | cholesterol-ester-myrist [endoplasmic reticulum] + H2O [endoplasmic reticulum] + 6.70216e-07 prot_P38571 [extracellular] => cholesterol [endoplasmic reticulum] + myristic acid [endoplasmic reticulum] | several | - | LIPA | -
HMR_3628No1: (No1) | (9E)-tetradecenoyl-CoA [endoplasmic reticulum] + cholesterol [endoplasmic reticulum] + 2.68998e-08 prot_P35610 [extracellular] => cholesterol-ester-9-tetrade [endoplasmic reticulum] + CoA [endoplasmic reticulum] | several | - | SOAT1 | -
HMR_3687No1: (No1) | cholesterol-ester-9-tetrade [endoplasmic reticulum] + H2O [endoplasmic reticulum] + 6.70216e-07 prot_P38571 [extracellular] => (9E)-tetradecenoic acid [endoplasmic reticulum] + cholesterol [endoplasmic reticulum] | several | - | LIPA | -
HMR_3629No1: (No1) | (7Z)-tetradecenoyl-CoA [endoplasmic reticulum] + cholesterol [endoplasmic reticulum] + 2.68998e-08 prot_P35610 [extracellular] => cholesterol-ester-7-tetrade [endoplasmic reticulum] + CoA [endoplasmic reticulum] | several | - | SOAT1 | -
HMR_3688No1: (No1) | cholesterol-ester-7-tetrade [endoplasmic reticulum] + H2O [endoplasmic reticulum] + 6.70216e-07 prot_P38571 [extracellular] => (7Z)-tetradecenoic acid [endoplasmic reticulum] + cholesterol [endoplasmic reticulum] | several | - | LIPA | -
HMR_3630No1: (No1) | 5-tetradecenoyl-CoA [endoplasmic reticulum] + cholesterol [endoplasmic reticulum] + 2.68998e-08 prot_P35610 [extracellular] => cholesterol-ester-5-tetra [endoplasmic reticulum] + CoA [endoplasmic reticulum] | several | - | SOAT1 | -
HMR_3689No1: (No1) | cholesterol-ester-5-tetra [endoplasmic reticulum] + H2O [endoplasmic reticulum] + 6.70216e-07 prot_P38571 [extracellular] => cholesterol [endoplasmic reticulum] + physeteric acid [endoplasmic reticulum] | several | - | LIPA | -
HMR_3631No1: (No1) | cholesterol [endoplasmic reticulum] + pentadecanoyl-CoA [endoplasmic reticulum] + 2.68998e-08 prot_P35610 [extracellular] => cholesterol-ester-penta [endoplasmic reticulum] + CoA [endoplasmic reticulum] | several | - | SOAT1 | -
HMR_3690No1: (No1) | cholesterol-ester-penta [endoplasmic reticulum] + H2O [endoplasmic reticulum] + 6.70216e-07 prot_P38571 [extracellular] => cholesterol [endoplasmic reticulum] + pentadecylic acid [endoplasmic reticulum] | several | - | LIPA | -
HMR_3632No1: (No1) | cholesterol [endoplasmic reticulum] + palmitoyl-CoA [endoplasmic reticulum] + 2.68998e-08 prot_P35610 [extracellular] => cholesterol-ester-palm [endoplasmic reticulum] + CoA [endoplasmic reticulum] | several | - | SOAT1 | -
HMR_3691No1: (No1) | cholesterol-ester-palm [endoplasmic reticulum] + H2O [endoplasmic reticulum] + 6.70216e-07 prot_P38571 [extracellular] => cholesterol [endoplasmic reticulum] + palmitate [endoplasmic reticulum] | several | - | LIPA | -
HMR_3633No1: (No1) | 7-hexadecenoyl-CoA [endoplasmic reticulum] + cholesterol [endoplasmic reticulum] + 2.68998e-08 prot_P35610 [extracellular] => cholesterol-ester-7-hexa [endoplasmic reticulum] + CoA [endoplasmic reticulum] | several | - | SOAT1 | -
HMR_3692No1: (No1) | cholesterol-ester-7-hexa [endoplasmic reticulum] + H2O [endoplasmic reticulum] + 6.70216e-07 prot_P38571 [extracellular] => 7-palmitoleic acid [endoplasmic reticulum] + cholesterol [endoplasmic reticulum] | several | - | LIPA | -
HMR_3634No1: (No1) | cholesterol [endoplasmic reticulum] + palmitoleoyl-CoA [endoplasmic reticulum] + 2.68998e-08 prot_P35610 [extracellular] => cholesterol-ester-palmn [endoplasmic reticulum] + CoA [endoplasmic reticulum] | several | - | SOAT1 | -
HMR_3693No1: (No1) | cholesterol-ester-palmn [endoplasmic reticulum] + H2O [endoplasmic reticulum] + 6.70216e-07 prot_P38571 [extracellular] => cholesterol [endoplasmic reticulum] + palmitolate [endoplasmic reticulum] | several | - | LIPA | -
HMR_3635No1: (No1) | cholesterol [endoplasmic reticulum] + heptadecanoyl-CoA [endoplasmic reticulum] + 2.68998e-08 prot_P35610 [extracellular] => cholesterol-ester-hepta [endoplasmic reticulum] + CoA [endoplasmic reticulum] | several | - | SOAT1 | -
HMR_3694No1: (No1) | cholesterol-ester-hepta [endoplasmic reticulum] + H2O [endoplasmic reticulum] + 6.70216e-07 prot_P38571 [extracellular] => cholesterol [endoplasmic reticulum] + margaric acid [endoplasmic reticulum] | several | - | LIPA | -
HMR_3636No1: (No1) | (10Z)-heptadecenoyl-CoA [endoplasmic reticulum] + cholesterol [endoplasmic reticulum] + 2.68998e-08 prot_P35610 [extracellular] => cholesterol-ester-10-hepta [endoplasmic reticulum] + CoA [endoplasmic reticulum] | several | - | SOAT1 | -
HMR_3695No1: (No1) | cholesterol-ester-10-hepta [endoplasmic reticulum] + H2O [endoplasmic reticulum] + 6.70216e-07 prot_P38571 [extracellular] => (10Z)-heptadecenoic acid [endoplasmic reticulum] + cholesterol [endoplasmic reticulum] | several | - | LIPA | -
HMR_3637No1: (No1) | 9-heptadecenoyl-CoA [endoplasmic reticulum] + cholesterol [endoplasmic reticulum] + 2.68998e-08 prot_P35610 [extracellular] => cholesterol-ester-9-heptade [endoplasmic reticulum] + CoA [endoplasmic reticulum] | several | - | SOAT1 | -
HMR_3696No1: (No1) | cholesterol-ester-9-heptade [endoplasmic reticulum] + H2O [endoplasmic reticulum] + 6.70216e-07 prot_P38571 [extracellular] => 9-heptadecylenic acid [endoplasmic reticulum] + cholesterol [endoplasmic reticulum] | several | - | LIPA | -
HMR_3638No1: (No1) | cholesterol [endoplasmic reticulum] + stearoyl-CoA [endoplasmic reticulum] + 2.68998e-08 prot_P35610 [extracellular] => cholesterol-ester-stea [endoplasmic reticulum] + CoA [endoplasmic reticulum] | several | - | SOAT1 | -
HMR_3697No1: (No1) | cholesterol-ester-stea [endoplasmic reticulum] + H2O [endoplasmic reticulum] + 6.70216e-07 prot_P38571 [extracellular] => cholesterol [endoplasmic reticulum] + stearate [endoplasmic reticulum] | several | - | LIPA | -
HMR_3639No1: (No1) | (13Z)-octadecenoyl-CoA [endoplasmic reticulum] + cholesterol [endoplasmic reticulum] + 2.68998e-08 prot_P35610 [extracellular] => cholesterol-ester-13-octade [endoplasmic reticulum] + CoA [endoplasmic reticulum] | several | - | SOAT1 | -
HMR_3698No1: (No1) | cholesterol-ester-13-octade [endoplasmic reticulum] + H2O [endoplasmic reticulum] + 6.70216e-07 prot_P38571 [extracellular] => (13Z)-octadecenoic acid [endoplasmic reticulum] + cholesterol [endoplasmic reticulum] | several | - | LIPA | -
HMR_3640No1: (No1) | cholesterol [endoplasmic reticulum] + cis-vaccenoyl-CoA [endoplasmic reticulum] + 2.68998e-08 prot_P35610 [extracellular] => cholesterol-ester-cis-vac [endoplasmic reticulum] + CoA [endoplasmic reticulum] | several | - | SOAT1 | -
HMR_3699No1: (No1) | cholesterol-ester-cis-vac [endoplasmic reticulum] + H2O [endoplasmic reticulum] + 6.70216e-07 prot_P38571 [extracellular] => cholesterol [endoplasmic reticulum] + cis-vaccenic acid [endoplasmic reticulum] | several | - | LIPA | -
HMR_3641No1: (No1) | cholesterol [endoplasmic reticulum] + oleoyl-CoA [endoplasmic reticulum] + 2.68998e-08 prot_P35610 [extracellular] => cholesterol-ester-ol [endoplasmic reticulum] + CoA [endoplasmic reticulum] | several | - | SOAT1 | -
HMR_3700No1: (No1) | cholesterol-ester-ol [endoplasmic reticulum] + H2O [endoplasmic reticulum] + 6.70216e-07 prot_P38571 [extracellular] => cholesterol [endoplasmic reticulum] + oleate [endoplasmic reticulum] | several | - | LIPA | -
HMR_3642No1: (No1) | (9E)-octadecenoyl-CoA [endoplasmic reticulum] + cholesterol [endoplasmic reticulum] + 2.68998e-08 prot_P35610 [extracellular] => cholesterol-ester-9-octa [endoplasmic reticulum] + CoA [endoplasmic reticulum] | several | - | SOAT1 | -
HMR_3701No1: (No1) | cholesterol-ester-9-octa [endoplasmic reticulum] + H2O [endoplasmic reticulum] + 6.70216e-07 prot_P38571 [extracellular] => cholesterol [endoplasmic reticulum] + elaidate [endoplasmic reticulum] | several | - | LIPA | -
HMR_3644No1: (No1) | (6Z,9Z)-octadecadienoyl-CoA [endoplasmic reticulum] + cholesterol [endoplasmic reticulum] + 2.68998e-08 prot_P35610 [extracellular] => cholesterol-ester-6,9-octa [endoplasmic reticulum] + CoA [endoplasmic reticulum] | several | - | SOAT1 | -
HMR_3703No1: (No1) | cholesterol-ester-6,9-octa [endoplasmic reticulum] + H2O [endoplasmic reticulum] + 6.70216e-07 prot_P38571 [extracellular] => (6Z,9Z)-octadecadienoic acid [endoplasmic reticulum] + cholesterol [endoplasmic reticulum] | several | - | LIPA | -
HMR_3645No1: (No1) | cholesterol [endoplasmic reticulum] + nonadecanoyl-CoA [endoplasmic reticulum] + 2.68998e-08 prot_P35610 [extracellular] => cholesterol-ester-nanode [endoplasmic reticulum] + CoA [endoplasmic reticulum] | several | - | SOAT1 | -
HMR_3704No1: (No1) | cholesterol-ester-nanode [endoplasmic reticulum] + H2O [endoplasmic reticulum] + 6.70216e-07 prot_P38571 [extracellular] => cholesterol [endoplasmic reticulum] + nonadecylic acid [endoplasmic reticulum] | several | - | LIPA | -
HMR_3646No1: (No1) | cholesterol [endoplasmic reticulum] + eicosanoyl-CoA [endoplasmic reticulum] + 2.68998e-08 prot_P35610 [extracellular] => cholesterol-ester-eico [endoplasmic reticulum] + CoA [endoplasmic reticulum] | several | - | SOAT1 | -
HMR_3705No1: (No1) | cholesterol-ester-eico [endoplasmic reticulum] + H2O [endoplasmic reticulum] + 6.70216e-07 prot_P38571 [extracellular] => cholesterol [endoplasmic reticulum] + eicosanoate [endoplasmic reticulum] | several | - | LIPA | -
HMR_3647No1: (No1) | (13Z)-eicosenoyl-CoA [endoplasmic reticulum] + cholesterol [endoplasmic reticulum] + 2.68998e-08 prot_P35610 [extracellular] => cholesterol-ester-13-eicose [endoplasmic reticulum] + CoA [endoplasmic reticulum] | several | - | SOAT1 | -
HMR_3706No1: (No1) | cholesterol-ester-13-eicose [endoplasmic reticulum] + H2O [endoplasmic reticulum] + 6.70216e-07 prot_P38571 [extracellular] => (13Z)-eicosenoic acid [endoplasmic reticulum] + cholesterol [endoplasmic reticulum] | several | - | LIPA | -
HMR_3648No1: (No1) | (11Z)-eicosenoyl-CoA [endoplasmic reticulum] + cholesterol [endoplasmic reticulum] + 2.68998e-08 prot_P35610 [extracellular] => cholesterol-ester-11-eico [endoplasmic reticulum] + CoA [endoplasmic reticulum] | several | - | SOAT1 | -
HMR_3707No1: (No1) | cholesterol-ester-11-eico [endoplasmic reticulum] + H2O [endoplasmic reticulum] + 6.70216e-07 prot_P38571 [extracellular] => cholesterol [endoplasmic reticulum] + cis-gondoic acid [endoplasmic reticulum] | several | - | LIPA | -
HMR_3649No1: (No1) | 9-eicosenoyl-CoA [endoplasmic reticulum] + cholesterol [endoplasmic reticulum] + 2.68998e-08 prot_P35610 [extracellular] => cholesterol-ester-9-eicose [endoplasmic reticulum] + CoA [endoplasmic reticulum] | several | - | SOAT1 | -
HMR_3708No1: (No1) | cholesterol-ester-9-eicose [endoplasmic reticulum] + H2O [endoplasmic reticulum] + 6.70216e-07 prot_P38571 [extracellular] => 9-eicosenoic acid [endoplasmic reticulum] + cholesterol [endoplasmic reticulum] | several | - | LIPA | -
HMR_3650No1: (No1) | (8Z,11Z)-eicosadienoyl-CoA [endoplasmic reticulum] + cholesterol [endoplasmic reticulum] + 2.68998e-08 prot_P35610 [extracellular] => cholesterol-ester-8,11-eico [endoplasmic reticulum] + CoA [endoplasmic reticulum] | several | - | SOAT1 | -
HMR_3709No1: (No1) | cholesterol-ester-8,11-eico [endoplasmic reticulum] + H2O [endoplasmic reticulum] + 6.70216e-07 prot_P38571 [extracellular] => 8,11-eicosadienoic acid [endoplasmic reticulum] + cholesterol [endoplasmic reticulum] | several | - | LIPA | -
HMR_3651No1: (No1) | (5Z,8Z,11Z)-eicosatrienoyl-CoA [endoplasmic reticulum] + cholesterol [endoplasmic reticulum] + 2.68998e-08 prot_P35610 [extracellular] => cholesterol-ester-5,8,11-eico [endoplasmic reticulum] + CoA [endoplasmic reticulum] | several | - | SOAT1 | -
HMR_3710No1: (No1) | cholesterol-ester-5,8,11-eico [endoplasmic reticulum] + H2O [endoplasmic reticulum] + 6.70216e-07 prot_P38571 [extracellular] => cholesterol [endoplasmic reticulum] + mead acid [endoplasmic reticulum] | several | - | LIPA | -
HMR_3652No1: (No1) | cholesterol [endoplasmic reticulum] + heneicosanoyl-CoA [endoplasmic reticulum] + 2.68998e-08 prot_P35610 [extracellular] => cholesterol-ester-heneico [endoplasmic reticulum] + CoA [endoplasmic reticulum] | several | - | SOAT1 | -
HMR_3711No1: (No1) | cholesterol-ester-heneico [endoplasmic reticulum] + H2O [endoplasmic reticulum] + 6.70216e-07 prot_P38571 [extracellular] => cholesterol [endoplasmic reticulum] + henicosanoic acid [endoplasmic reticulum] | several | - | LIPA | -
HMR_3653No1: (No1) | cholesterol [endoplasmic reticulum] + docosanoyl-CoA [endoplasmic reticulum] + 2.68998e-08 prot_P35610 [extracellular] => cholesterol-ester-docosa [endoplasmic reticulum] + CoA [endoplasmic reticulum] | several | - | SOAT1 | -
HMR_3712No1: (No1) | cholesterol-ester-docosa [endoplasmic reticulum] + H2O [endoplasmic reticulum] + 6.70216e-07 prot_P38571 [extracellular] => behenic acid [endoplasmic reticulum] + cholesterol [endoplasmic reticulum] | several | - | LIPA | -
HMR_3654No1: (No1) | (13Z)-docosenoyl-CoA [endoplasmic reticulum] + cholesterol [endoplasmic reticulum] + 2.68998e-08 prot_P35610 [extracellular] => cholesterol-ester-13-docose [endoplasmic reticulum] + CoA [endoplasmic reticulum] | several | - | SOAT1 | -
HMR_3713No1: (No1) | cholesterol-ester-13-docose [endoplasmic reticulum] + H2O [endoplasmic reticulum] + 6.70216e-07 prot_P38571 [extracellular] => cholesterol [endoplasmic reticulum] + cis-erucic acid [endoplasmic reticulum] | several | - | LIPA | -
HMR_3655No1: (No1) | (11Z)-docosenoyl-CoA [endoplasmic reticulum] + cholesterol [endoplasmic reticulum] + 2.68998e-08 prot_P35610 [extracellular] => cholesterol-ester-11-docose [endoplasmic reticulum] + CoA [endoplasmic reticulum] | several | - | SOAT1 | -
HMR_3714No1: (No1) | cholesterol-ester-11-docose [endoplasmic reticulum] + H2O [endoplasmic reticulum] + 6.70216e-07 prot_P38571 [extracellular] => cholesterol [endoplasmic reticulum] + cis-cetoleic acid [endoplasmic reticulum] | several | - | LIPA | -
HMR_3656No1: (No1) | cholesterol [endoplasmic reticulum] + tricosanoyl-CoA [endoplasmic reticulum] + 2.68998e-08 prot_P35610 [extracellular] => cholesterol-ester-trico [endoplasmic reticulum] + CoA [endoplasmic reticulum] | several | - | SOAT1 | -
HMR_3715No1: (No1) | cholesterol-ester-trico [endoplasmic reticulum] + H2O [endoplasmic reticulum] + 6.70216e-07 prot_P38571 [extracellular] => cholesterol [endoplasmic reticulum] + tricosanoic acid [endoplasmic reticulum] | several | - | LIPA | -
HMR_3657No1: (No1) | cholesterol [endoplasmic reticulum] + tetracosanoyl-CoA [endoplasmic reticulum] + 2.68998e-08 prot_P35610 [extracellular] => cholesterol-ester-tetraco [endoplasmic reticulum] + CoA [endoplasmic reticulum] | several | - | SOAT1 | -
HMR_3716No1: (No1) | cholesterol-ester-tetraco [endoplasmic reticulum] + H2O [endoplasmic reticulum] + 6.70216e-07 prot_P38571 [extracellular] => cholesterol [endoplasmic reticulum] + lignocerate [endoplasmic reticulum] | several | - | LIPA | -
HMR_3658No1: (No1) | (15Z)-tetracosenoyl-CoA [endoplasmic reticulum] + cholesterol [endoplasmic reticulum] + 2.68998e-08 prot_P35610 [extracellular] => cholesterol-ester-15-tetra [endoplasmic reticulum] + CoA [endoplasmic reticulum] | several | - | SOAT1 | -
HMR_3717No1: (No1) | cholesterol-ester-15-tetra [endoplasmic reticulum] + H2O [endoplasmic reticulum] + 6.70216e-07 prot_P38571 [extracellular] => cholesterol [endoplasmic reticulum] + nervonic acid [endoplasmic reticulum] | several | - | LIPA | -
HMR_3659No1: (No1) | cholesterol [endoplasmic reticulum] + hexacosanoyl-CoA [endoplasmic reticulum] + 2.68998e-08 prot_P35610 [extracellular] => cholesterol-ester-hexacosa [endoplasmic reticulum] + CoA [endoplasmic reticulum] | several | - | SOAT1 | -
HMR_3718No1: (No1) | cholesterol-ester-hexacosa [endoplasmic reticulum] + H2O [endoplasmic reticulum] + 6.70216e-07 prot_P38571 [extracellular] => cerotic acid [endoplasmic reticulum] + cholesterol [endoplasmic reticulum] | several | - | LIPA | -
HMR_3660No1: (No1) | cholesterol [endoplasmic reticulum] + hexacosenoyl-CoA [endoplasmic reticulum] + 2.68998e-08 prot_P35610 [extracellular] => cholesterol-ester-hexecose [endoplasmic reticulum] + CoA [endoplasmic reticulum] | several | - | SOAT1 | -
HMR_3719No1: (No1) | cholesterol-ester-hexecose [endoplasmic reticulum] + H2O [endoplasmic reticulum] + 6.70216e-07 prot_P38571 [extracellular] => cholesterol [endoplasmic reticulum] + ximenic acid [endoplasmic reticulum] | several | - | LIPA | -
HMR_3661No1: (No1) | cholesterol [endoplasmic reticulum] + linolenoyl-CoA [endoplasmic reticulum] + 2.68998e-08 prot_P35610 [extracellular] => cholesterol-ester-linolen [endoplasmic reticulum] + CoA [endoplasmic reticulum] | several | - | SOAT1 | -
HMR_3720No1: (No1) | cholesterol-ester-linolen [endoplasmic reticulum] + H2O [endoplasmic reticulum] + 6.70216e-07 prot_P38571 [extracellular] => cholesterol [endoplasmic reticulum] + linolenate [endoplasmic reticulum] | several | - | LIPA | -
HMR_3662No1: (No1) | (6Z,9Z,12Z,15Z)-octadecatetraenoyl-CoA [endoplasmic reticulum] + cholesterol [endoplasmic reticulum] + 2.68998e-08 prot_P35610 [extracellular] => cholesterol-ester-6,9,12,15-octa [endoplasmic reticulum] + CoA [endoplasmic reticulum] | several | - | SOAT1 | -
HMR_3721No1: (No1) | cholesterol-ester-6,9,12,15-octa [endoplasmic reticulum] + H2O [endoplasmic reticulum] + 6.70216e-07 prot_P38571 [extracellular] => cholesterol [endoplasmic reticulum] + stearidonic acid [endoplasmic reticulum] | several | - | LIPA | -
HMR_3663No1: (No1) | (8Z,11Z,14Z,17Z)-eicosatetraenoyl-CoA [endoplasmic reticulum] + cholesterol [endoplasmic reticulum] + 2.68998e-08 prot_P35610 [extracellular] => cholesterol-ester-8,11,14,17-eico [endoplasmic reticulum] + CoA [endoplasmic reticulum] | several | - | SOAT1 | -
HMR_3722No1: (No1) | cholesterol-ester-8,11,14,17-eico [endoplasmic reticulum] + H2O [endoplasmic reticulum] + 6.70216e-07 prot_P38571 [extracellular] => cholesterol [endoplasmic reticulum] + omega-3-arachidonic acid [endoplasmic reticulum] | several | - | LIPA | -
HMR_3664No1: (No1) | (5Z,8Z,11Z,14Z,17Z)-eicosapentaenoyl-CoA [endoplasmic reticulum] + cholesterol [endoplasmic reticulum] + 2.68998e-08 prot_P35610 [extracellular] => cholesterol-ester-5,8,11,14,17-eico [endoplasmic reticulum] + CoA [endoplasmic reticulum] | several | - | SOAT1 | -
HMR_3723No1: (No1) | cholesterol-ester-5,8,11,14,17-eico [endoplasmic reticulum] + H2O [endoplasmic reticulum] + 6.70216e-07 prot_P38571 [extracellular] => cholesterol [endoplasmic reticulum] + EPA [endoplasmic reticulum] | several | - | LIPA | -
HMR_3665No1: (No1) | (7Z,10Z,13Z,16Z,19Z)-docosapentaenoyl-CoA [endoplasmic reticulum] + cholesterol [endoplasmic reticulum] + 2.68998e-08 prot_P35610 [extracellular] => cholesterol-ester-7,10,13,16,19-docosa [endoplasmic reticulum] + CoA [endoplasmic reticulum] | several | - | SOAT1 | -
HMR_3724No1: (No1) | cholesterol-ester-7,10,13,16,19-docosa [endoplasmic reticulum] + H2O [endoplasmic reticulum] + 6.70216e-07 prot_P38571 [extracellular] => cholesterol [endoplasmic reticulum] + DPA [endoplasmic reticulum] | several | - | LIPA | -
HMR_3666No1: (No1) | (9Z,12Z,15Z,18Z,21Z)-tetracosapentaenoyl-CoA [endoplasmic reticulum] + cholesterol [endoplasmic reticulum] + 2.68998e-08 prot_P35610 [extracellular] => cholesterol-ester-9,12,15,18,21-tetra [endoplasmic reticulum] + CoA [endoplasmic reticulum] | several | - | SOAT1 | -
HMR_3725No1: (No1) | cholesterol-ester-9,12,15,18,21-tetra [endoplasmic reticulum] + H2O [endoplasmic reticulum] + 6.70216e-07 prot_P38571 [extracellular] => (9Z,12Z,15Z,18Z,21Z)-TPA [endoplasmic reticulum] + cholesterol [endoplasmic reticulum] | several | - | LIPA | -
HMR_3667No1: (No1) | (6Z,9Z,12Z,15Z,18Z,21Z)-tetracosahexaenoyl-CoA [endoplasmic reticulum] + cholesterol [endoplasmic reticulum] + 2.68998e-08 prot_P35610 [extracellular] => cholesterol-ester-6,9,12,15,18,21-tetra [endoplasmic reticulum] + CoA [endoplasmic reticulum] | several | - | SOAT1 | -
HMR_3726No1: (No1) | cholesterol-ester-6,9,12,15,18,21-tetra [endoplasmic reticulum] + H2O [endoplasmic reticulum] + 6.70216e-07 prot_P38571 [extracellular] => (6Z,9Z,12Z,15Z,18Z,21Z)-THA [endoplasmic reticulum] + cholesterol [endoplasmic reticulum] | several | - | LIPA | -
HMR_3668No1: (No1) | (4Z,7Z,10Z,13Z,16Z,19Z)-docosahexaenoyl-CoA [endoplasmic reticulum] + cholesterol [endoplasmic reticulum] + 2.68998e-08 prot_P35610 [extracellular] => cholesterol-ester-4,7,10,13,16,19-doco [endoplasmic reticulum] + CoA [endoplasmic reticulum] | several | - | SOAT1 | -
HMR_3727No1: (No1) | cholesterol-ester-4,7,10,13,16,19-doco [endoplasmic reticulum] + H2O [endoplasmic reticulum] + 6.70216e-07 prot_P38571 [extracellular] => cholesterol [endoplasmic reticulum] + DHA [endoplasmic reticulum] | several | - | LIPA | -
HMR_3669No1: (No1) | (11Z,14Z,17Z)-eicosatrienoyl-CoA [endoplasmic reticulum] + cholesterol [endoplasmic reticulum] + 2.68998e-08 prot_P35610 [extracellular] => cholesterol-ester-11,14,17-eico [endoplasmic reticulum] + CoA [endoplasmic reticulum] | several | - | SOAT1 | -
HMR_3728No1: (No1) | cholesterol-ester-11,14,17-eico [endoplasmic reticulum] + H2O [endoplasmic reticulum] + 6.70216e-07 prot_P38571 [extracellular] => (11Z,14Z,17Z)-eicosatrienoic acid [endoplasmic reticulum] + cholesterol [endoplasmic reticulum] | several | - | LIPA | -
HMR_3670No1: (No1) | 13,16,19-docosatrienoyl-CoA [endoplasmic reticulum] + cholesterol [endoplasmic reticulum] + 2.68998e-08 prot_P35610 [extracellular] => cholesterol-ester-13,16,19-doco [endoplasmic reticulum] + CoA [endoplasmic reticulum] | several | - | SOAT1 | -
HMR_3729No1: (No1) | cholesterol-ester-13,16,19-doco [endoplasmic reticulum] + H2O [endoplasmic reticulum] + 6.70216e-07 prot_P38571 [extracellular] => 13,16,19-docosatrienoic acid [endoplasmic reticulum] + cholesterol [endoplasmic reticulum] | several | - | LIPA | -
HMR_3673No1: (No1) | cholesterol [endoplasmic reticulum] + linoleoyl-CoA [endoplasmic reticulum] + 2.68998e-08 prot_P35610 [extracellular] => cholesterol-ester-lin [endoplasmic reticulum] + CoA [endoplasmic reticulum] | several | - | SOAT1 | -
HMR_3732No1: (No1) | cholesterol-ester-lin [endoplasmic reticulum] + H2O [endoplasmic reticulum] + 6.70216e-07 prot_P38571 [extracellular] => cholesterol [endoplasmic reticulum] + linoleate [endoplasmic reticulum] | several | - | LIPA | -
HMR_3674No1: (No1) | cholesterol [endoplasmic reticulum] + gamma-linolenoyl-CoA [endoplasmic reticulum] + 2.68998e-08 prot_P35610 [extracellular] => cholesterol-ester-gamma-lin [endoplasmic reticulum] + CoA [endoplasmic reticulum] | several | - | SOAT1 | -
HMR_3733No1: (No1) | cholesterol-ester-gamma-lin [endoplasmic reticulum] + H2O [endoplasmic reticulum] + 6.70216e-07 prot_P38571 [extracellular] => cholesterol [endoplasmic reticulum] + gamma-linolenate [endoplasmic reticulum] | several | - | LIPA | -
HMR_3675No1: (No1) | cholesterol [endoplasmic reticulum] + dihomo-gamma-linolenoyl-CoA [endoplasmic reticulum] + 2.68998e-08 prot_P35610 [extracellular] => cholesterol-ester-dihomo-gamma [endoplasmic reticulum] + CoA [endoplasmic reticulum] | several | - | SOAT1 | -
HMR_3734No1: (No1) | cholesterol-ester-dihomo-gamma [endoplasmic reticulum] + H2O [endoplasmic reticulum] + 6.70216e-07 prot_P38571 [extracellular] => cholesterol [endoplasmic reticulum] + dihomo-gamma-linolenate [endoplasmic reticulum] | several | - | LIPA | -
HMR_3676No1: (No1) | arachidonyl-CoA [endoplasmic reticulum] + cholesterol [endoplasmic reticulum] + 2.68998e-08 prot_P35610 [extracellular] => cholesterol-ester-arach [endoplasmic reticulum] + CoA [endoplasmic reticulum] | several | - | SOAT1 | -
HMR_3735No1: (No1) | cholesterol-ester-arach [endoplasmic reticulum] + H2O [endoplasmic reticulum] + 6.70216e-07 prot_P38571 [extracellular] => arachidonate [endoplasmic reticulum] + cholesterol [endoplasmic reticulum] | several | - | LIPA | -
HMR_3677No1: (No1) | (7Z,10Z,13Z,16Z)-docosatetraenoyl-CoA [endoplasmic reticulum] + cholesterol [endoplasmic reticulum] + 2.68998e-08 prot_P35610 [extracellular] => cholesterol-ester-7,10,13,16-docosa [endoplasmic reticulum] + CoA [endoplasmic reticulum] | several | - | SOAT1 | -
HMR_3736No1: (No1) | cholesterol-ester-7,10,13,16-docosa [endoplasmic reticulum] + H2O [endoplasmic reticulum] + 6.70216e-07 prot_P38571 [extracellular] => adrenic acid [endoplasmic reticulum] + cholesterol [endoplasmic reticulum] | several | - | LIPA | -
HMR_3678No1: (No1) | (9Z,12Z,15Z,18Z)-tetracosatetraenoyl-CoA [endoplasmic reticulum] + cholesterol [endoplasmic reticulum] + 2.68998e-08 prot_P35610 [extracellular] => cholesterol-ester-9,12,15,18-tetraco [endoplasmic reticulum] + CoA [endoplasmic reticulum] | several | - | SOAT1 | -
HMR_3737No1: (No1) | cholesterol-ester-9,12,15,18-tetraco [endoplasmic reticulum] + H2O [endoplasmic reticulum] + 6.70216e-07 prot_P38571 [extracellular] => (9Z,12Z,15Z,18Z)-TTA [endoplasmic reticulum] + cholesterol [endoplasmic reticulum] | several | - | LIPA | -
HMR_3679No1: (No1) | (6Z,9Z,12Z,15Z,18Z)-tetracosapentaenoyl-CoA [endoplasmic reticulum] + cholesterol [endoplasmic reticulum] + 2.68998e-08 prot_P35610 [extracellular] => cholesterol-ester-6,9,12,15,18-tetraco [endoplasmic reticulum] + CoA [endoplasmic reticulum] | several | - | SOAT1 | -
HMR_3738No1: (No1) | cholesterol-ester-6,9,12,15,18-tetraco [endoplasmic reticulum] + H2O [endoplasmic reticulum] + 6.70216e-07 prot_P38571 [extracellular] => (6Z,9Z,12Z,15Z,18Z)-TPA [endoplasmic reticulum] + cholesterol [endoplasmic reticulum] | several | - | LIPA | -
HMR_3680No1: (No1) | (4Z,7Z,10Z,13Z,16Z)-docosapentaenoyl-CoA [endoplasmic reticulum] + cholesterol [endoplasmic reticulum] + 2.68998e-08 prot_P35610 [extracellular] => cholesterol-ester-4,7,10,13,16-docosa [endoplasmic reticulum] + CoA [endoplasmic reticulum] | several | - | SOAT1 | -
HMR_3739No1: (No1) | cholesterol-ester-4,7,10,13,16-docosa [endoplasmic reticulum] + H2O [endoplasmic reticulum] + 6.70216e-07 prot_P38571 [extracellular] => (4Z,7Z,10Z,13Z,16Z)-DPA [endoplasmic reticulum] + cholesterol [endoplasmic reticulum] | several | - | LIPA | -
HMR_3681No1: (No1) | (11Z,14Z)-eicosadienoyl-CoA [endoplasmic reticulum] + cholesterol [endoplasmic reticulum] + 2.68998e-08 prot_P35610 [extracellular] => cholesterol-ester-11,14-eicosa [endoplasmic reticulum] + CoA [endoplasmic reticulum] | several | - | SOAT1 | -
HMR_3740No1: (No1) | cholesterol-ester-11,14-eicosa [endoplasmic reticulum] + H2O [endoplasmic reticulum] + 6.70216e-07 prot_P38571 [extracellular] => (11Z,14Z)-eicosadienoic acid [endoplasmic reticulum] + cholesterol [endoplasmic reticulum] | several | - | LIPA | -
HMR_3682No1: (No1) | (13Z,16Z)-docosadienoyl-CoA [endoplasmic reticulum] + cholesterol [endoplasmic reticulum] + 2.68998e-08 prot_P35610 [extracellular] => cholesterol-ester-13,16-docosa [endoplasmic reticulum] + CoA [endoplasmic reticulum] | several | - | SOAT1 | -
HMR_3741No1: (No1) | cholesterol-ester-13,16-docosa [endoplasmic reticulum] + H2O [endoplasmic reticulum] + 6.70216e-07 prot_P38571 [extracellular] => (13Z,16Z)-docosadienoic acid [endoplasmic reticulum] + cholesterol [endoplasmic reticulum] | several | - | LIPA | -